EMBL GEMs Eubacterium hallii DSM 3353: Galactose metabolism
Organism: Eubacterium hallii DSM 3353
5 reactions and 2 genes.
The model file names no subsystems; reactions are grouped by the subsystem or pathway that their identifiers have in BiGG, VMH, KEGG or MetaCyc, so a group may be only a fragment of its pathway.

- H2O + Lactose-6-phosphate → D-Glucose + D-Galactose 6-phosphate in the cytosol. 6-phospho-beta-galactosidase, encoded by KDJ91_RS10335.
- D-Galactose 6-phosphate ⇌ D-Tagatose 6-phosphate in the cytosol. Galactose-6-phosphate isomerase, no gene assigned.
- Alpha-D-Galactose 1-phosphate + H+ + UTP ⇌ Diphosphate + UDPgalactose in the cytosol. Galactose 1 phosphate uridylyltransferase (EC 2.7.7.64), encoded by galT.
- H2O + Tryptophanyl-beta-D-glucuronide → D-Glucuronate + H+ + L-Tryptophan in the cytosol. Beta-glucuronidase (tryptophanyl), no gene assigned.
- L-Tryptophan + UDP-D-glucuronate ⇌ UDP + Tryptophanyl-beta-D-glucuronide in the cytosol. Glucuronosyltransferase (tryptophanyl), no gene assigned.